One subsystem of AAA028P02Balanced (celawson87/reverseEcology), a genome-scale metabolic model of an organism or community that the file does not name: 6 reactions and 1 gene.

1. aldehyde dehydrogenase (glyoxylate, NAD)
   H2O + NAD + Glyoxalate <=> 2 H+ + NADH + Oxalate  (cytoplasm)
   Genes: AAA028P02_AnnotatedGenome.CDS.1378

2. Imidazole acetaldehyde:NAD+ oxidoreductase, EC 1.2.1.3
   H2O + NAD + Imidazole acetaldehyde => 2 H+ + NADH + 4-Imidazoleacetate  (cytoplasm)
   Genes: AAA028P02_AnnotatedGenome.CDS.1378

3. Acetaldehyde:NAD+ oxidoreductase, EC 1.2.1.3, 1.2.1.5
   H2O + NAD + Acetaldehyde => 2 H+ + NADH + Acetate  (cytoplasm)
   Genes: AAA028P02_AnnotatedGenome.CDS.1378

4. 4-Aminobutyraldehyde:NAD+ oxidoreductase, EC 1.2.1.3
   H2O + NADP + 4-Aminobutanal => 2 H+ + NADPH + GABA  (cytoplasm)
   Genes: AAA028P02_AnnotatedGenome.CDS.1378

5. aldehyde dehydrogenase (aminoacetaldehyde, NAD)
   H2O + NAD + Aminoacetaldehyde => 2 H+ + NADH + Glycine  (cytoplasm)
   Genes: AAA028P02_AnnotatedGenome.CDS.1378

6. D-Glyceraldehyde:NAD+ oxidoreductase, EC 1.2.1.3
   H2O + NAD + D-Glyceraldehyde => 2 H+ + NADH + Glycerate  (cytoplasm)
   Genes: AAA028P02_AnnotatedGenome.CDS.1378

Subsystem: Methylglyoxal Metabolism|Glycerolipid and Glycerophospholipid Metabolism in Bacteria|Entner-Doudoroff Pathway|Pyruvate metabolism II: acetyl-CoA, acetogenesis from pyruvate